One subsystem of Path2Models BMID000000141685, a genome-scale metabolic model of Vibrio furnissii (strain DSM 14383 / NCTC 11218): 21 reactions and 16 genes.
The model assigns no subsystems; reactions are grouped by the KEGG pathway of their KEGG reaction, so a group may be only a fragment of its pathway. Arrows are two-way because the pipeline did not curate directions.

1. Pyridoxamine-5'-phosphate:oxygen oxidoreductase (deaminating), EC 1.4.3.5
   H2O + pyridoxamine 5'-phosphate(1-) + dioxygen ⇌ NH4(+) + pyridoxal 5'-phosphate + hydrogen peroxide  (intracellular)
   Genes: vfu_B00972 or MetaCyc_GHFS_4045_MONOMER or MetaCyc_GHFS_1949_MONOMER

2. Pyridoxamine:oxygen oxidoreductase (deaminating), EC 1.4.3.5
   H2O + dioxygen + pyridoxaminium(1+) ⇌ NH4(+) + hydrogen peroxide + pyridoxal  (intracellular)
   Genes: vfu_B00972

3. 2-(Acetamidomethylene)succinate amidohydrolase (deaminating, decarboxylating), EC 3.5.1.29
   H(+) + 2-(acetamidomethylidene)succinate(2-) + 2 H2O ⇌ CO(2) + NH4(+) + 4-oxobutanoate + acetate  (intracellular)

4. R07406, EC 1.1.1.262
   2 H(+) + (2S)-2-amino-3-oxo-4-(phosphonatooxy)butanoate ⇌ 3-ammonio-2-oxopropyl phosphate(1-) + CO(2)  (intracellular)

5. pyridoxine 5'-phosphate synthase, EC 2.6.99.2
   H(+) + 2 H2O + pyridoxine 5'-phosphate(2-) + phosphate ⇌ 3-ammonio-2-oxopropyl phosphate(1-) + 1-deoxy-D-xylulose 5-phosphate(2-)  (intracellular)
   Genes: vfu_A00839 or MetaCyc_GHFS_839_MONOMER

6. 3-Hydroxy-2-methylpyridine-4,5-dicarboxylate 4-carboxy-lyase, EC 4.1.1.51
   H(+) + 5-hydroxy-6-methylpyridine-3,4-dicarboxylate ⇌ CO(2) + 5-hydroxy-6-methylpyridine-3-carboxylate  (intracellular)

7. 3-hydroxy-2-methylpyridine-5-carboxylate,NADPH:oxygen oxidoreductase (decyclizing), EC 1.14.12.4
   5-hydroxy-6-methylpyridine-3-carboxylate + dioxygen + NADPH ⇌ 2-(acetamidomethylidene)succinate(2-) + NADP(+)  (intracellular)

8. Pyridoxine:NADP+ 4-oxidoreductase, EC 1.1.1.65
   H(+) + pyridoxal + NADPH ⇌ pyridoxine + NADP(+)  (intracellular)
   Genes: vfu_B00972

9. Pyridoxine:oxygen oxidoreductase (deaminating), EC 1.1.3.12, 1.4.3.5
   dioxygen + pyridoxine ⇌ hydrogen peroxide + pyridoxal  (intracellular)
   Genes: vfu_B00972 or MetaCyc_GHFS_392_MONOMER

10. Pyridoxal:NAD+ 4-oxidoreductase, EC 1.1.1.107
   H(+) + NADH(2-) + 4-pyridoxolactone ⇌ pyridoxal + NAD(+)  (intracellular)
   Genes: MetaCyc_GHFS_118_MONOMER

11. NAD-dependent threonine 4-phosphate dehydrogenase, EC 1.1.1.262
   2 H(+) + NADH(2-) + (2S)-2-amino-3-oxo-4-(phosphonatooxy)butanoate ⇌ 4-(phosphonooxy)-L-threonine + NAD(+)  (intracellular)
   Genes: vfu_A03071

12. 4-phospho-D-erythronate:NAD+ 2-oxidoreductase, EC 1.1.1.290
   H(+) + NADH(2-) + (R)-3-hydroxy-2-oxo-4-(phosphonatoooxy)butanoate ⇌ 4-O-phosphonato-D-erythronate(3-) + NAD(+)  (intracellular)
   Genes: vfu_A01215 or MetaCyc_GHFS_1230_MONOMER

13. D-erythrose 4-phosphate:NAD+ oxidoreductase, EC 1.2.1.72
   H2O + D-erythrose 4-phosphate(2-) + NAD(+) ⇌ 2 H(+) + NADH(2-) + 4-O-phosphonato-D-erythronate(3-)  (intracellular)
   Genes: vfu_A03037 or MetaCyc_GHFS_2999_MONOMER

14. O-Phospho-4-hydroxy-L-threonine phospho-lyase (adding water), EC 4.2.3.1
   H2O + 4-(phosphonooxy)-L-threonine ⇌ 4-hydroxy-L-threonine + phosphate  (intracellular)
   Genes: vfu_A02895

15. O-Phospho-4-hydroxy-L-threonine:2-oxoglutarate aminotransferase, EC 2.6.1.52
   2-oxoglutarate + 4-(phosphonooxy)-L-threonine ⇌ (R)-3-hydroxy-2-oxo-4-(phosphonatoooxy)butanoate + L-glutamate  (intracellular)
   Genes: vfu_A02295 or MetaCyc_GHFS_2269_MONOMER

16. ATP:pyridoxal 5'-phosphotransferase, EC 2.7.1.35
   H(+) + pyridoxal 5'-phosphate + ADP ⇌ ATP + pyridoxal  (intracellular)

17. Pyridoxamine:pyruvate aminotransferase, EC 2.6.1.30
   pyruvate + pyridoxaminium(1+) ⇌ pyridoxal + L-alanine zwitterion  (intracellular)
   Genes: MetaCyc_GHFS_3093_MONOMER

18. ATP:pyridoxine 5'-phosphotransferase, EC 2.7.1.-, 2.7.1.35
   H(+) + pyridoxine 5'-phosphate(2-) + ADP ⇌ ATP + pyridoxine  (intracellular)

19. Pyridoxine 5-phosphate:oxygen oxidoreductase, EC 1.4.3.5
   dioxygen + pyridoxine 5'-phosphate(2-) ⇌ pyridoxal 5'-phosphate + hydrogen peroxide  (intracellular)
   Genes: vfu_B00972 or MetaCyc_GHFS_4045_MONOMER

20. ATP:pyridoxal 5'-phosphotransferase, EC 2.7.1.35
   H(+) + pyridoxamine 5'-phosphate(1-) + ADP ⇌ ATP + pyridoxaminium(1+)  (intracellular)

21. 4-Pyridoxolactone lactonohydrolase, EC 3.1.1.27
   H(+) + 4-pyridoxate ⇌ 4-pyridoxolactone + H2O  (intracellular)

Genes: vfu_B00972, MetaCyc_GHFS_4045_MONOMER, MetaCyc_GHFS_1949_MONOMER, vfu_A02895, vfu_A03071, vfu_A02295, MetaCyc_GHFS_2269_MONOMER, vfu_A01215, MetaCyc_GHFS_1230_MONOMER, vfu_A03037, MetaCyc_GHFS_2999_MONOMER, MetaCyc_GHFS_392_MONOMER, vfu_A00839, MetaCyc_GHFS_839_MONOMER, MetaCyc_GHFS_118_MONOMER, MetaCyc_GHFS_3093_MONOMER

Subsystem: Vitamin B6 metabolism